Pathway: Biosynthesis of secondary metabolites - Brucella suis 1330 (part 1 of 2)
KEGG pathway bms01110
Organism: Brucella suis 1330 (Prokaryotes > Bacteria > Alphaproteobacteria > Brucella)
Derived from the reference map by orthology, which does not show that the pathway is active here.
Class: Pathway map

Histidine biosynthesis, PRPP => histidine (module M00026, complete in this genome)
(1) 5-Phospho-alpha-D-ribose 1-diphosphate <=> 1-(5-Phospho-D-ribosyl)-ATP. 1-(5-Phospho-D-ribosyl)-ATP + Diphosphate <=> ATP + 5-Phospho-alpha-D-ribose 1-diphosphate (R01071, EC 2.4.2.17). Catalysed by ATP phosphoribosyltransferase: BRA0189; ATP phosphoribosyltransferase regulatory subunit: BRA0188.
(2) 1-(5-Phospho-D-ribosyl)-ATP <=> Phosphoribosyl-AMP. 1-(5-Phospho-D-ribosyl)-ATP + H2O <=> Phosphoribosyl-AMP + Diphosphate (R04035, EC 3.6.1.31). Catalysed by phosphoribosyl-ATP pyrophosphohydrolase: hisE (BR2086).
(3) Phosphoribosyl-AMP <=> 5-(5-Phospho-D-ribosylaminoformimino)-1-(5-phosphoribosyl)-imidazole-4-carboxamide. Phosphoribosyl-AMP + H2O <=> 5-(5-Phospho-D-ribosylaminoformimino)-1-(5-phosphoribosyl)-imidazole-4-carboxamide (R04037, EC 3.5.4.19). Catalysed by phosphoribosyl-AMP cyclohydrolase: hisI (BR1076).
(4) 5-(5-Phospho-D-ribosylaminoformimino)-1-(5-phosphoribosyl)-imidazole-4-carboxamide <=> N-(5'-Phospho-D-1'-ribulosylformimino)-5-amino-1-(5''-phospho-D-ribosyl)-4-imidazolecarboxamide (R04640, EC 5.3.1.16). Catalysed by phosphoribosylformimino-5-aminoimidazole carboxamide ribotide isomerase: hisA (BR2084).
(5) N-(5'-Phospho-D-1'-ribulosylformimino)-5-amino-1-(5''-phospho-D-ribosyl)-4-imidazolecarboxamide <=> D-erythro-1-(Imidazol-4-yl)glycerol 3-phosphate. N-(5'-Phospho-D-1'-ribulosylformimino)-5-amino-1-(5''-phospho-D-ribosyl)-4-imidazolecarboxamide + L-Glutamine <=> D-erythro-1-(Imidazol-4-yl)glycerol 3-phosphate + 1-(5'-Phosphoribosyl)-5-amino-4-imidazolecarboxamide + L-Glutamate (R04558, EC 4.3.2.10). Catalysed by imidazole glycerol-phosphate synthase subunit HisF: hisF (BR2085); imidazole glycerol-phosphate synthase subunit HisH: hisH (BR2083).
(6) D-erythro-1-(Imidazol-4-yl)glycerol 3-phosphate <=> 3-(Imidazol-4-yl)-2-oxopropyl phosphate. D-erythro-1-(Imidazol-4-yl)glycerol 3-phosphate <=> 3-(Imidazol-4-yl)-2-oxopropyl phosphate + H2O (R03457, EC 4.2.1.19). Catalysed by imidazoleglycerol-phosphate dehydratase: hisB (BR2081).
(7) 3-(Imidazol-4-yl)-2-oxopropyl phosphate <=> L-Histidinol phosphate. L-Histidinol phosphate + 2-Oxoglutarate <=> 3-(Imidazol-4-yl)-2-oxopropyl phosphate + L-Glutamate (R03243, EC 2.6.1.9). Catalysed by histidinol-phosphate aminotransferase: BR0635, hisC (BR1987).
(8) L-Histidinol phosphate <=> L-Histidinol. L-Histidinol phosphate + H2O <=> L-Histidinol + Orthophosphate (R03013, EC 3.1.3.15). Catalysed by histidinol-phosphatase: BRA0045.
(9) L-Histidinol <=> L-Histidinal. L-Histidinol + NAD+ <=> L-Histidinal + NADH + H+ (R03012, EC 1.1.1.23). Catalysed by histidinol dehydrogenase: hisD (BR0252).
(10) L-Histidinal <=> L-Histidine. L-Histidinal + H2O + NAD+ <=> L-Histidine + NADH + H+ (R01163, EC 1.1.1.23). Catalysed by histidinol dehydrogenase: hisD.

Shikimate pathway, phosphoenolpyruvate + erythrose-4P => chorismate (module M00022, complete in this genome)
(1) Phosphoenolpyruvate + D-Erythrose 4-phosphate <=> 2-Dehydro-3-deoxy-D-arabino-heptonate 7-phosphate. Phosphoenolpyruvate + D-Erythrose 4-phosphate + H2O <=> 2-Dehydro-3-deoxy-D-arabino-heptonate 7-phosphate + Orthophosphate (R01826, EC 2.5.1.54). Catalysed by 3-deoxy-7-phosphoheptulonate synthase: dhs (BR1013).
(2) 2-Dehydro-3-deoxy-D-arabino-heptonate 7-phosphate <=> 3-Dehydroquinate. 2-Dehydro-3-deoxy-D-arabino-heptonate 7-phosphate <=> 3-Dehydroquinate + Orthophosphate (R03083, EC 4.2.3.4). Catalysed by 3-dehydroquinate synthase: aroB (BR2028).
(3) 3-Dehydroquinate <=> 3-Dehydroshikimate. 3-Dehydroquinate <=> 3-Dehydroshikimate + H2O (R03084, EC 4.2.1.10). Catalysed by 3-dehydroquinate dehydratase II: aroQ (BR0908).
(4) 3-Dehydroshikimate <=> Shikimate. Shikimate + NADP+ <=> 3-Dehydroshikimate + NADPH + H+ (R02413, EC 1.1.1.25). Catalysed by shikimate dehydrogenase: aroE (BR2069).
(5) Shikimate <=> Shikimate 3-phosphate. ATP + Shikimate <=> ADP + Shikimate 3-phosphate (R02412, EC 2.7.1.71). Catalysed by shikimate kinase: aroK (BR2029).
(6) Shikimate 3-phosphate <=> 5-O-(1-Carboxyvinyl)-3-phosphoshikimate. Phosphoenolpyruvate + Shikimate 3-phosphate <=> Orthophosphate + 5-O-(1-Carboxyvinyl)-3-phosphoshikimate (R03460, EC 2.5.1.19). Catalysed by 3-phosphoshikimate 1-carboxyvinyltransferase: aroA (BR0025).
(7) 5-O-(1-Carboxyvinyl)-3-phosphoshikimate <=> Chorismate. 5-O-(1-Carboxyvinyl)-3-phosphoshikimate <=> Chorismate + Orthophosphate (R01714, EC 4.2.3.5). Catalysed by chorismate synthase: aroC (BR0428).

Tryptophan biosynthesis, chorismate => tryptophan (module M00023, complete in this genome)
(1) Chorismate <=> Anthranilate. Chorismate + Ammonia <=> Anthranilate + Pyruvate + H2O (R00985, EC 4.1.3.27). Catalysed by anthranilate synthase: trpE (BR1570). Alternatively: Chorismate + L-Glutamine <=> Anthranilate + Pyruvate + L-Glutamate (R00986, EC 4.1.3.27). Catalysed by anthranilate synthase: trpE.
(2) Anthranilate <=> N-(5-Phospho-D-ribosyl)anthranilate. N-(5-Phospho-D-ribosyl)anthranilate + Diphosphate <=> Anthranilate + 5-Phospho-alpha-D-ribose 1-diphosphate (R01073, EC 2.4.2.18). Catalysed by anthranilate phosphoribosyltransferase: trpD (BR1140).
(3) N-(5-Phospho-D-ribosyl)anthranilate <=> 1-(2-Carboxyphenylamino)-1-deoxy-D-ribulose 5-phosphate (R03509, EC 5.3.1.24). Catalysed by phosphoribosylanthranilate isomerase: trpF (BR2111).
(4) 1-(2-Carboxyphenylamino)-1-deoxy-D-ribulose 5-phosphate <=> Indoleglycerol phosphate. 1-(2-Carboxyphenylamino)-1-deoxy-D-ribulose 5-phosphate <=> Indoleglycerol phosphate + CO2 + H2O (R03508, EC 4.1.1.48). Catalysed by indole-3-glycerol phosphate synthase: trpC (BR1141).
(5) Indoleglycerol phosphate <=> L-Tryptophan. L-Serine + Indoleglycerol phosphate <=> L-Tryptophan + D-Glyceraldehyde 3-phosphate + H2O (R02722, EC 4.2.1.20). Catalysed by tryptophan synthase alpha chain: trpA (BR2108); tryptophan synthase beta chain: trpB (BR2110).

Glyoxylate cycle (module M00012, complete in this genome)
(1) Acetyl-CoA + Oxaloacetate <=> Citrate. Citrate + CoA <=> Acetyl-CoA + H2O + Oxaloacetate (R00351, EC 2.3.3.1). Catalysed by citrate synthase: gltA (BR1148).
(2) Citrate <=> cis-Aconitate. Citrate <=> cis-Aconitate + H2O (R01325, EC 4.2.1.3). Catalysed by aconitate hydratase: acnA (BR0093).
(3) cis-Aconitate <=> Isocitrate. Isocitrate <=> cis-Aconitate + H2O (R01900, EC 4.2.1.3). Catalysed by aconitate hydratase: acnA.
(4) Isocitrate <=> Glyoxylate. Isocitrate <=> Succinate + Glyoxylate (R00479, EC 4.1.3.1). Catalysed by isocitrate/methylisocitrate lyase: aceA (BR1614).
(5) Acetyl-CoA + Glyoxylate <=> (S)-Malate. (S)-Malate + CoA <=> Acetyl-CoA + H2O + Glyoxylate (R00472, EC 2.3.3.9). Catalysed by malate synthase: glcB (BR1648).
(6) (S)-Malate <=> Oxaloacetate. (S)-Malate + NAD+ <=> Oxaloacetate + NADH + H+ (R00342, EC 1.1.1.37). Catalysed by malate dehydrogenase: mdh (BR1927).

Threonine biosynthesis, aspartate => homoserine => threonine (module M00018, complete in this genome)
(1) L-Aspartate <=> 4-Phospho-L-aspartate. ATP + L-Aspartate <=> ADP + 4-Phospho-L-aspartate (R00480, EC 2.7.2.4). Catalysed by aspartate kinase: aspartate kinase (BR1871).
(2) 4-Phospho-L-aspartate <=> L-Aspartate 4-semialdehyde. L-Aspartate 4-semialdehyde + Orthophosphate + NADP+ <=> 4-Phospho-L-aspartate + NADPH + H+ (R02291, EC 1.2.1.11). Catalysed by aspartate-semialdehyde dehydrogenase: asd (BRA0887).
(3) L-Aspartate 4-semialdehyde <=> L-Homoserine. L-Homoserine + NAD+ <=> L-Aspartate 4-semialdehyde + NADH + H+ (R01773, EC 1.1.1.3). Catalysed by homoserine dehydrogenase: hom (BR1274). Alternatively: L-Homoserine + NADP+ <=> L-Aspartate 4-semialdehyde + NADPH + H+ (R01775, EC 1.1.1.3). Catalysed by homoserine dehydrogenase: hom.
(4) L-Homoserine <=> O-Phospho-L-homoserine. ATP + L-Homoserine <=> ADP + O-Phospho-L-homoserine (R01771, EC 2.7.1.39). Catalysed by homoserine kinase type II: thrB (BR0476).
(5) O-Phospho-L-homoserine <=> L-Threonine. O-Phospho-L-homoserine + H2O <=> L-Threonine + Orthophosphate (R01466, EC 4.2.3.1). Catalysed by threonine synthase: thrC (BR0484).

Leucine biosynthesis, 2-oxoisovalerate => 2-oxoisocaproate (module M00432, complete in this genome)
(1) 3-Methyl-2-oxobutanoic acid + Acetyl-CoA <=> alpha-Isopropylmalate. alpha-Isopropylmalate + CoA <=> Acetyl-CoA + 3-Methyl-2-oxobutanoic acid + H2O (R01213, EC 2.3.3.13). Catalysed by 2-isopropylmalate synthase: BR0679, leuA (BR1566).
(2) alpha-Isopropylmalate <=> (2R,3S)-3-Isopropylmalate. alpha-Isopropylmalate <=> 2-Isopropylmaleate + H2O (R03968, EC 4.2.1.33). Catalysed by 3-isopropylmalate/(R)-2-methylmalate dehydratase large subunit: leuC (BR1906); 3-isopropylmalate/(R)-2-methylmalate dehydratase small subunit: leuD (BRA0883). Then: (2R,3S)-3-Isopropylmalate <=> 2-Isopropylmaleate + H2O (R04001, EC 4.2.1.33). Catalysed by 3-isopropylmalate/(R)-2-methylmalate dehydratase large subunit: leuC; 3-isopropylmalate/(R)-2-methylmalate dehydratase small subunit: leuD.
(3) (2R,3S)-3-Isopropylmalate => 4-Methyl-2-oxopentanoate. (2R,3S)-3-Isopropylmalate + NAD+ <=> (2S)-2-Isopropyl-3-oxosuccinate + NADH + H+ (R04426, EC 1.1.1.85). Catalysed by 3-isopropylmalate dehydrogenase: leuB (BRA0890). Then: 4-Methyl-2-oxopentanoate + CO2 <=> (2S)-2-Isopropyl-3-oxosuccinate (R01652). Non-enzymatic.

Cysteine biosynthesis, serine => cysteine (module M00021, complete in this genome)
(1) L-Serine <=> O-Acetyl-L-serine. L-Serine + Acetyl-CoA <=> O-Acetyl-L-serine + CoA (R00586, EC 2.3.1.30). Catalysed by serine O-acetyltransferase: cysE (BR1262).
(2) O-Acetyl-L-serine + Hydrogen sulfide <=> L-Cysteine. O-Acetyl-L-serine + Hydrogen sulfide <=> L-Cysteine + Acetate (R00897, EC 2.5.1.47). Catalysed by cysteine synthase: BR1053.

Heme biosynthesis, plants and bacteria, glutamate => heme (module M00121, partly present)
(1) L-Glutamate <=> L-Glutamyl-tRNA(Glu). tRNA(Glu) + L-Glutamate + ATP <=> L-Glutamyl-tRNA(Glu) + Diphosphate + AMP (R05578, EC 6.1.1.17). Catalysed by glutamyl-tRNA synthetase: gltX-1 (BR1016), gltX-2 (BR1147).
(2) L-Glutamyl-tRNA(Glu) <=> (S)-4-Amino-5-oxopentanoate. Reaction R04109. No gene is listed for this step.
(3) (S)-4-Amino-5-oxopentanoate <=> 5-Aminolevulinate. 5-Aminolevulinate <=> (S)-4-Amino-5-oxopentanoate (R02272, EC 5.4.3.8). Catalysed by glutamate-1-semialdehyde 2,1-aminomutase: BRA0433, BRA1108.
(4) 5-Aminolevulinate <=> Porphobilinogen. 2 5-Aminolevulinate <=> Porphobilinogen + 2 H2O (R00036, EC 4.2.1.24). Catalysed by porphobilinogen synthase: hemB (BR0757).
(5) Porphobilinogen <=> Hydroxymethylbilane. 4 Porphobilinogen + H2O <=> Hydroxymethylbilane + 4 Ammonia (R00084, EC 2.5.1.61). Catalysed by hydroxymethylbilane synthase: hemC (BR1887).
(6) Hydroxymethylbilane <=> Uroporphyrinogen III. Hydroxymethylbilane <=> Uroporphyrinogen III + H2O (R03165, EC 4.2.1.75). Catalysed by uroporphyrinogen-III synthase: hemD (BR1886).
(7) Uroporphyrinogen III <=> Coproporphyrinogen III. Uroporphyrinogen III <=> Coproporphyrinogen III + 4 CO2 (R03197, EC 4.1.1.37). Catalysed by uroporphyrinogen decarboxylase: hemE (BR2066).
(8) Coproporphyrinogen III <=> Protoporphyrinogen IX. Coproporphyrinogen III + Oxygen <=> Protoporphyrinogen IX + 2 CO2 + 2 H2O (R03220, EC 1.3.3.3). Catalysed by coproporphyrinogen III oxidase: hemF (BR1550). Alternatively: Coproporphyrinogen III + 2 S-Adenosyl-L-methionine <=> Protoporphyrinogen IX + 2 CO2 + 2 L-Methionine + 2 5'-Deoxyadenosine (R06895, EC 1.3.98.3). Catalysed by oxygen-independent coproporphyrinogen III oxidase: hemN-1 (BR0655), hemN-2 (BRA1199).
(9) Protoporphyrinogen IX => Protoporphyrin. Protoporphyrinogen IX + 3 Acceptor <=> Protoporphyrin + 3 Reduced acceptor (R12605, EC 1.3.99.-). Catalysed by protoporphyrinogen IX oxidase: BR2065.
(10) Protoporphyrin <=> Heme. Protoporphyrin + Fe2+ <=> Heme + 2 H+ (R00310, EC 4.98.1.1). Catalysed by protoporphyrin/coproporphyrin ferrochelatase: hemH (BRA0076).

Valine/isoleucine biosynthesis, pyruvate => valine / 2-oxobutanoate => isoleucine (module M00019, partly present)
(1) Pyruvate <=> (S)-2-Acetolactate. (S)-2-Acetolactate + CO2 <=> 2 Pyruvate (R00226, EC 2.2.1.6). Catalysed by acetolactate synthase I/II/III large subunit: ilvB (BR1389), BRA0945; acetolactate synthase I/III small subunit: ilvN (BR1388).
(2) (S)-2-Acetolactate <=> 3-Hydroxy-3-methyl-2-oxobutanoic acid (R05071, EC 1.1.1.86). Catalysed by ketol-acid reductoisomerase: ilvC (BR1380).
(3) 3-Hydroxy-3-methyl-2-oxobutanoic acid <=> (R)-2,3-Dihydroxy-3-methylbutanoate. (R)-2,3-Dihydroxy-3-methylbutanoate + NADP+ <=> 3-Hydroxy-3-methyl-2-oxobutanoic acid + NADPH + H+ (R04440, EC 1.1.1.86). Catalysed by ketol-acid reductoisomerase: ilvC.
  Alternative to steps 2-3: (S)-2-Acetolactate => (R)-2,3-Dihydroxy-3-methylbutanoate. (R)-2,3-Dihydroxy-3-methylbutanoate + NADP+ <=> (S)-2-Acetolactate + NADPH + H+ (R04439, EC 1.1.1.86). Catalysed by ketol-acid reductoisomerase: ilvC.
(4) (R)-2,3-Dihydroxy-3-methylbutanoate <=> 3-Methyl-2-oxobutanoic acid. (R)-2,3-Dihydroxy-3-methylbutanoate <=> 3-Methyl-2-oxobutanoic acid + H2O (R04441, EC 4.2.1.9). Catalysed by dihydroxy-acid dehydratase: ilvD (BR0099).
(5) 3-Methyl-2-oxobutanoic acid <=> L-Valine. Reaction R01214. No gene is listed for this step.
(6) New starting compound: 2-Oxobutanoate <=> (S)-2-Aceto-2-hydroxybutanoate. Pyruvate + 2-Oxobutanoate <=> (S)-2-Aceto-2-hydroxybutanoate + CO2 (R08648, EC 2.2.1.6). Catalysed by acetolactate synthase I/II/III large subunit: ilvB, BRA0945; acetolactate synthase I/III small subunit: ilvN.
(7) (S)-2-Aceto-2-hydroxybutanoate <=> (R)-3-Hydroxy-3-methyl-2-oxopentanoate (R05069, EC 1.1.1.86). Catalysed by ketol-acid reductoisomerase: ilvC.
(8) (R)-3-Hydroxy-3-methyl-2-oxopentanoate <=> (R)-2,3-Dihydroxy-3-methylpentanoate. (R)-2,3-Dihydroxy-3-methylpentanoate + NADP+ <=> (R)-3-Hydroxy-3-methyl-2-oxopentanoate + NADPH + H+ (R05068, EC 1.1.1.86). Catalysed by ketol-acid reductoisomerase: ilvC.
(9) (R)-2,3-Dihydroxy-3-methylpentanoate <=> (S)-3-Methyl-2-oxopentanoic acid. (R)-2,3-Dihydroxy-3-methylpentanoate <=> (S)-3-Methyl-2-oxopentanoic acid + H2O (R05070, EC 4.2.1.9). Catalysed by dihydroxy-acid dehydratase: ilvD.
(10) (S)-3-Methyl-2-oxopentanoic acid <=> L-Isoleucine. Reaction R02199. No gene is listed for this step.

Riboflavin biosynthesis, plants and bacteria, GTP => riboflavin/FMN/FAD (module M00125, partly present)
(1) GTP <=> 2,5-Diamino-6-(5-phospho-D-ribosylamino)pyrimidin-4(3H)-one. GTP + 4 H2O <=> Formate + 2,5-Diamino-6-(5-phospho-D-ribosylamino)pyrimidin-4(3H)-one + 2 Orthophosphate (R00425, EC 3.5.4.25). Catalysed by 3,4-dihydroxy 2-butanone 4-phosphate synthase / GTP cyclohydrolase II: ribAB (BR0429).
(2) 2,5-Diamino-6-(5-phospho-D-ribosylamino)pyrimidin-4(3H)-one <=> 5-Amino-6-(5'-phosphoribosylamino)uracil. 2,5-Diamino-6-(5-phospho-D-ribosylamino)pyrimidin-4(3H)-one + H2O <=> 5-Amino-6-(5'-phosphoribosylamino)uracil + Ammonia (R03459, EC 3.5.4.26). Catalysed by diaminohydroxyphosphoribosylaminopyrimidine deaminase / 5-amino-6-(5-phosphoribosylamino)uracil reductase: ribD (BR0767).
(3) 5-Amino-6-(5'-phosphoribosylamino)uracil <=> 5-Amino-6-(5'-phospho-D-ribitylamino)uracil. 5-Amino-6-(5'-phospho-D-ribitylamino)uracil + NADP+ <=> 5-Amino-6-(5'-phosphoribosylamino)uracil + NADPH + H+ (R03458, EC 1.1.1.193). Catalysed by diaminohydroxyphosphoribosylaminopyrimidine deaminase / 5-amino-6-(5-phosphoribosylamino)uracil reductase: ribD.
(4) 5-Amino-6-(5'-phospho-D-ribitylamino)uracil <=> 5-Amino-6-(1-D-ribitylamino)uracil. Reaction R07280. No gene is listed for this step.
(5) New starting compound: D-Ribulose 5-phosphate <=> L-3,4-Dihydroxybutan-2-one 4-phosphate. D-Ribulose 5-phosphate <=> L-3,4-Dihydroxybutan-2-one 4-phosphate + Formate (R07281, EC 4.1.99.12). Catalysed by 3,4-dihydroxy 2-butanone 4-phosphate synthase / GTP cyclohydrolase II: ribAB.
(6) 5-Amino-6-(1-D-ribitylamino)uracil + L-3,4-Dihydroxybutan-2-one 4-phosphate <=> 6,7-Dimethyl-8-(D-ribityl)lumazine. 5-Amino-6-(1-D-ribitylamino)uracil + L-3,4-Dihydroxybutan-2-one 4-phosphate <=> 6,7-Dimethyl-8-(D-ribityl)lumazine + 2 H2O + Orthophosphate (R04457, EC 2.5.1.78). Catalysed by 6,7-dimethyl-8-ribityllumazine synthase: ribH-1 (BR0769), ribH-2 (BRA0695).
(7) 6,7-Dimethyl-8-(D-ribityl)lumazine <=> Riboflavin. 2 6,7-Dimethyl-8-(D-ribityl)lumazine <=> Riboflavin + 5-Amino-6-(1-D-ribitylamino)uracil (R00066, EC 2.5.1.9). Catalysed by riboflavin synthase: ribE (BR0768).
(8) Riboflavin <=> FMN. ATP + Riboflavin <=> ADP + FMN (R00549, EC 2.7.1.26). Catalysed by riboflavin kinase / FMN adenylyltransferase: ribF (BRA0201).
(9) FMN <=> FAD. ATP + FMN <=> Diphosphate + FAD (R00161, EC 2.7.7.2). Catalysed by riboflavin kinase / FMN adenylyltransferase: ribF.

Lysine biosynthesis, DAP aminotransferase pathway, aspartate => lysine (module M00527, partly present)
(1) L-Aspartate <=> 4-Phospho-L-aspartate. Reaction R00480 (aspartate kinase), as in step 1 of module M00018.
(2) 4-Phospho-L-aspartate <=> L-Aspartate 4-semialdehyde. Reaction R02291 (asd), as in step 2 of module M00018.
(3) L-Aspartate 4-semialdehyde <=> (2S,4S)-4-Hydroxy-2,3,4,5-tetrahydrodipicolinate. L-Aspartate 4-semialdehyde + Pyruvate <=> (2S,4S)-4-Hydroxy-2,3,4,5-tetrahydrodipicolinate + H2O (R10147, EC 4.3.3.7). Catalysed by 4-hydroxy-tetrahydrodipicolinate synthase: dapA (BR0646), BRA0406.
(4) (2S,4S)-4-Hydroxy-2,3,4,5-tetrahydrodipicolinate <=> 2,3,4,5-Tetrahydrodipicolinate. 2,3,4,5-Tetrahydrodipicolinate + NAD+ + H2O <=> (2S,4S)-4-Hydroxy-2,3,4,5-tetrahydrodipicolinate + NADH + H+ (R04198, EC 1.17.1.8). Catalysed by 4-hydroxy-tetrahydrodipicolinate reductase: dapB (BRA1051). Alternatively: 2,3,4,5-Tetrahydrodipicolinate + NADP+ + H2O <=> (2S,4S)-4-Hydroxy-2,3,4,5-tetrahydrodipicolinate + NADPH + H+ (R04199, EC 1.17.1.8). Catalysed by 4-hydroxy-tetrahydrodipicolinate reductase: dapB.
(5) 2,3,4,5-Tetrahydrodipicolinate <=> LL-2,6-Diaminoheptanedioate. Reaction R07613. No gene is listed for this step.
(6) LL-2,6-Diaminoheptanedioate <=> meso-2,6-Diaminoheptanedioate (R02735, EC 5.1.1.7). Catalysed by diaminopimelate epimerase: dapF (BR1932).
(7) meso-2,6-Diaminoheptanedioate <=> L-Lysine. meso-2,6-Diaminoheptanedioate <=> L-Lysine + CO2 (R00451, EC 4.1.1.20). Catalysed by diaminopimelate decarboxylase: lysA (BR1983).

C5 isoprenoid biosynthesis, non-mevalonate pathway (module M00096, partly present)
(1) D-Glyceraldehyde 3-phosphate + Pyruvate <=> 1-Deoxy-D-xylulose 5-phosphate. Pyruvate + D-Glyceraldehyde 3-phosphate <=> 1-Deoxy-D-xylulose 5-phosphate + CO2 (R05636, EC 2.2.1.7). Catalysed by 1-deoxy-D-xylulose-5-phosphate synthase: dxs (BR0436).
(2) 1-Deoxy-D-xylulose 5-phosphate <=> 2-C-Methyl-D-erythritol 4-phosphate. Reaction R05688. No gene is listed for this step.
(3) 2-C-Methyl-D-erythritol 4-phosphate <=> 4-(Cytidine 5'-diphospho)-2-C-methyl-D-erythritol. 2-C-Methyl-D-erythritol 4-phosphate + CTP <=> 4-(Cytidine 5'-diphospho)-2-C-methyl-D-erythritol + Diphosphate (R05633, EC 2.7.7.60). Catalysed by 2-C-methyl-D-erythritol 4-phosphate cytidylyltransferase / 2-C-methyl-D-erythritol 2,4-cyclodiphosphate synthase: BR1120.
(4) 4-(Cytidine 5'-diphospho)-2-C-methyl-D-erythritol <=> 2-Phospho-4-(cytidine 5'-diphospho)-2-C-methyl-D-erythritol. 4-(Cytidine 5'-diphospho)-2-C-methyl-D-erythritol + ATP <=> 2-Phospho-4-(cytidine 5'-diphospho)-2-C-methyl-D-erythritol + ADP (R05634, EC 2.7.1.148). Catalysed by 4-diphosphocytidyl-2-C-methyl-D-erythritol kinase: ispE (BR0394).
(5) 2-Phospho-4-(cytidine 5'-diphospho)-2-C-methyl-D-erythritol <=> 2-C-Methyl-D-erythritol 2,4-cyclodiphosphate. 2-Phospho-4-(cytidine 5'-diphospho)-2-C-methyl-D-erythritol <=> 2-C-Methyl-D-erythritol 2,4-cyclodiphosphate + CMP (R05637, EC 4.6.1.12). Catalysed by 2-C-methyl-D-erythritol 4-phosphate cytidylyltransferase / 2-C-methyl-D-erythritol 2,4-cyclodiphosphate synthase: BR1120.
(6) 2-C-Methyl-D-erythritol 2,4-cyclodiphosphate <=> 1-Hydroxy-2-methyl-2-butenyl 4-diphosphate. 2-C-Methyl-D-erythritol 2,4-cyclodiphosphate + 2 Reduced ferredoxin <=> 1-Hydroxy-2-methyl-2-butenyl 4-diphosphate + H2O + 2 Oxidized ferredoxin (R08689, EC 1.17.7.1). Catalysed by (E)-4-hydroxy-3-methylbut-2-enyl-diphosphate synthase: gcpE (BR1778). Alternatively: 1-Hydroxy-2-methyl-2-butenyl 4-diphosphate + H2O + Oxidized flavodoxin <=> 2-C-Methyl-D-erythritol 2,4-cyclodiphosphate + Reduced flavodoxin (R10859, EC 1.17.7.3). Catalysed by (E)-4-hydroxy-3-methylbut-2-enyl-diphosphate synthase: gcpE.
(7) 1-Hydroxy-2-methyl-2-butenyl 4-diphosphate <=> Isopentenyl diphosphate. 1-Hydroxy-2-methyl-2-butenyl 4-diphosphate + 2 Reduced ferredoxin + 2 H+ <=> Isopentenyl diphosphate + 2 Oxidized ferredoxin + H2O (R05884, EC 1.17.7.4). Catalysed by 4-hydroxy-3-methylbut-2-en-1-yl diphosphate reductase: lytB (BR0475).
(8) Isopentenyl diphosphate <=> Dimethylallyl diphosphate. Reaction R01123. No gene is listed for this step.

Siroheme biosynthesis, glutamyl-tRNA => siroheme (module M00846, partly present)
(1) L-Glutamyl-tRNA(Glu) <=> (S)-4-Amino-5-oxopentanoate. Reaction R04109. No gene is listed for this step.
(2) (S)-4-Amino-5-oxopentanoate <=> 5-Aminolevulinate. Reaction R02272 (BRA0433, BRA1108), as in step 3 of module M00121.
(3) 5-Aminolevulinate <=> Porphobilinogen. Reaction R00036 (hemB), as in step 4 of module M00121.
(4) Porphobilinogen <=> Hydroxymethylbilane. Reaction R00084 (hemC), as in step 5 of module M00121.
(5) Hydroxymethylbilane <=> Uroporphyrinogen III. Reaction R03165 (hemD), as in step 6 of module M00121.
(6) Uroporphyrinogen III <=> Precorrin 2. 2 S-Adenosyl-L-methionine + Uroporphyrinogen III <=> 2 S-Adenosyl-L-homocysteine + Precorrin 2 (R03194, EC 2.1.1.107). Catalysed by uroporphyrin-III C-methyltransferase / precorrin-2 dehydrogenase / sirohydrochlorin ferrochelatase: cysG (BR0179); uroporphyrin-III C-methyltransferase: cobA (BR1297).
(7) Precorrin 2 <=> Sirohydrochlorin. Precorrin 2 + NAD+ <=> Sirohydrochlorin + NADH + H+ (R03947, EC 1.3.1.76). Catalysed by uroporphyrin-III C-methyltransferase / precorrin-2 dehydrogenase / sirohydrochlorin ferrochelatase: cysG.
(8) Sirohydrochlorin <=> Siroheme. Siroheme + 2 H+ <=> Fe2+ + Sirohydrochlorin (R02864, EC 4.99.1.4). Catalysed by uroporphyrin-III C-methyltransferase / precorrin-2 dehydrogenase / sirohydrochlorin ferrochelatase: cysG.

Ubiquinone biosynthesis, O2-independent, prokaryotes, chorismate (+ polyprenyl-PP) => ubiquinol (module M00989, partly present)
(1) Chorismate <=> 4-Hydroxybenzoate. Reaction R01302. No gene is listed for this step.
(2) 4-Hydroxybenzoate + all-trans-Polyprenyl diphosphate <=> 4-Hydroxy-3-polyprenylbenzoate. all-trans-Polyprenyl diphosphate + 4-Hydroxybenzoate <=> 4-Hydroxy-3-polyprenylbenzoate + Diphosphate (R05000, EC 2.5.1.39). Catalysed by 4-hydroxybenzoate polyprenyltransferase: ubiA (BR0415).
(3) 4-Hydroxy-3-polyprenylbenzoate <=> 2-Polyprenylphenol. 2-Polyprenylphenol + CO2 <=> 4-Hydroxy-3-polyprenylbenzoate (R04985, EC 4.1.1.98). Catalysed by 4-hydroxy-3-polyprenylbenzoate decarboxylase: ubiD (BRA0292); flavin prenyltransferase: BRA0293.
(4) 2-Polyprenylphenol <=> 2-Polyprenyl-6-hydroxyphenol. 2-Polyprenylphenol + Prephenate + Acceptor <=> 2-Polyprenyl-6-hydroxyphenol + Phenylpyruvate + CO2 + Reduced acceptor (R13439, EC 1.97.1.15). Catalysed by 2-(all-trans-polyprenyl)phenol 6-hydroxylase (prephenate) UbiU: BRA0290; 2-(all-trans-polyprenyl)phenol 6-hydroxylase (prephenate) UbiV: BRA0289.
(5) 2-Polyprenyl-6-hydroxyphenol <=> 2-Polyprenyl-6-methoxyphenol. 2-Polyprenyl-6-hydroxyphenol + S-Adenosyl-L-methionine <=> 2-Polyprenyl-6-methoxyphenol + S-Adenosyl-L-homocysteine (R08769, EC 2.1.1.222). Catalysed by 2-polyprenyl-6-hydroxyphenyl methylase / 3-demethylubiquinone-9 3-methyltransferase: ubiG (BR1872).
(6) 2-Polyprenyl-6-methoxyphenol <=> 2-Methoxy-6-all-trans-polyprenyl-1,4-benzoquinol. 2-Polyprenyl-6-methoxyphenol + Prephenate + Acceptor <=> 2-Methoxy-6-all-trans-polyprenyl-1,4-benzoquinol + Phenylpyruvate + CO2 + Reduced acceptor (R13440, EC 1.97.1.15). Catalysed by 2-(all-trans-polyprenyl)phenol 6-hydroxylase (prephenate) UbiU: BRA0290; 2-(all-trans-polyprenyl)phenol 6-hydroxylase (prephenate) UbiV: BRA0289.
(7) 2-Methoxy-6-all-trans-polyprenyl-1,4-benzoquinol <=> 5-Methoxy-2-methyl-3-(all-trans-polyprenyl)benzene-1,4-diol. S-Adenosyl-L-methionine + 2-Methoxy-6-all-trans-polyprenyl-1,4-benzoquinol <=> S-Adenosyl-L-homocysteine + 5-Methoxy-2-methyl-3-(all-trans-polyprenyl)benzene-1,4-diol (R09737, EC 2.1.1.201). Catalysed by demethylmenaquinone methyltransferase / 2-methoxy-6-polyprenyl-1,4-benzoquinol methylase: ubiE (BRA1066).
(8) 5-Methoxy-2-methyl-3-(all-trans-polyprenyl)benzene-1,4-diol <=> 3-Demethylubiquinol. 5-Methoxy-2-methyl-3-(all-trans-polyprenyl)benzene-1,4-diol + Prephenate + Acceptor <=> 3-Demethylubiquinol + Phenylpyruvate + CO2 + Reduced acceptor (R13441, EC 1.97.1.15). Catalysed by 2-(all-trans-polyprenyl)phenol 6-hydroxylase (prephenate) UbiU: BRA0290; 2-(all-trans-polyprenyl)phenol 6-hydroxylase (prephenate) UbiV: BRA0289.
(9) 3-Demethylubiquinol <=> Ubiquinol. S-Adenosyl-L-methionine + 3-Demethylubiquinol <=> S-Adenosyl-L-homocysteine + Ubiquinol (R12657, EC 2.1.1.64). Catalysed by 2-polyprenyl-6-hydroxyphenyl methylase / 3-demethylubiquinone-9 3-methyltransferase: ubiG.

Ornithine-ammonia cycle (module M00978, partly present)
(1) Ammonia <=> L-Glutamine. ATP + L-Glutamate + Ammonia <=> ADP + Orthophosphate + L-Glutamine (R00253, EC 6.3.1.2). Catalysed by glutamine synthetase: glnA (BR1004), BRA0732, BRA0768.
(2) L-Glutamine <=> Carbamoyl phosphate. 2 ATP + L-Glutamine + HCO3- + H2O <=> 2 ADP + Orthophosphate + L-Glutamate + Carbamoyl phosphate (R00575, EC 6.3.5.5). Catalysed by carbamoyl-phosphate synthase large subunit: carB (BR1488); carbamoyl-phosphate synthase small subunit: carA (BR1483).
(3) Carbamoyl phosphate <=> L-Citrulline. Carbamoyl phosphate + L-Ornithine <=> Orthophosphate + L-Citrulline (R01398, EC 2.1.3.3). Catalysed by ornithine carbamoyltransferase: argF (BR0302).
(4) L-Citrulline <=> N-(L-Arginino)succinate. ATP + L-Citrulline + L-Aspartate <=> AMP + Diphosphate + N-(L-Arginino)succinate (R01954, EC 6.3.4.5). Catalysed by argininosuccinate synthase: argG (BR0074).
(5) N-(L-Arginino)succinate <=> L-Arginine. N-(L-Arginino)succinate <=> Fumarate + L-Arginine (R01086, EC 4.3.2.1). Catalysed by argininosuccinate lyase: argH (BR1981).
(6) L-Arginine <=> CO2 + Ammonia. Reaction R13308. No gene is listed for this step.

Phenylalanine biosynthesis, chorismate => phenylpyruvate => phenylalanine (module M00024, partly present)
(1) Chorismate <=> Prephenate (R01715, EC 5.4.99.5). Catalysed by chorismate mutase: BR1825.
(2) Prephenate <=> Phenylpyruvate. Prephenate <=> Phenylpyruvate + H2O + CO2 (R01373, EC 4.2.1.51). Catalysed by prephenate dehydratase: pheA (BR0037).
(3) Phenylpyruvate <=> L-Phenylalanine. L-Phenylalanine + 2-Oxoglutarate <=> Phenylpyruvate + L-Glutamate (R00694, EC 2.6.1.1, 2.6.1.9). Catalysed by aspartate aminotransferase: aspC (BR1495); histidinol-phosphate aminotransferase: BR0635, hisC.

C10-C20 isoprenoid biosynthesis, bacteria (module M00364, partly present)
(1) Dimethylallyl diphosphate + Isopentenyl diphosphate <=> Geranyl diphosphate. Dimethylallyl diphosphate + Isopentenyl diphosphate <=> Diphosphate + Geranyl diphosphate (R01658, EC 2.5.1.1). Catalysed by farnesyl diphosphate synthase: ispA (BR1777).
(2) Geranyl diphosphate + Isopentenyl diphosphate <=> trans,trans-Farnesyl diphosphate. Geranyl diphosphate + Isopentenyl diphosphate <=> Diphosphate + trans,trans-Farnesyl diphosphate (R02003, EC 2.5.1.10). Catalysed by farnesyl diphosphate synthase: ispA.
(3) trans,trans-Farnesyl diphosphate + Isopentenyl diphosphate <=> Geranylgeranyl diphosphate. Reaction R02061. No gene is listed for this step.

Further reactions
  Geranylgeranyl diphosphate <=> Prephytoene diphosphate. 2 Geranylgeranyl diphosphate <=> Diphosphate + Prephytoene diphosphate (R02065, EC 2.5.1.32). Catalysed by 15-cis-phytoene synthase: BR0893.
  Prephytoene diphosphate <=> 15-cis-Phytoene. Prephytoene diphosphate <=> Diphosphate + 15-cis-Phytoene (R04218, EC 2.5.1.32). Catalysed by 15-cis-phytoene synthase: BR0893.
  Acetyl-CoA <=> Acetoacetyl-CoA. 2 Acetyl-CoA <=> CoA + Acetoacetyl-CoA (R00238, EC 2.3.1.9). Catalysed by acetyl-CoA C-acetyltransferase: phbA-1 (BR1772), phbA-2 (BRA0448), BRA0794.
  trans-Anhydromevalonate 5-phosphate <=> Isopentenyl phosphate. trans-Anhydromevalonate 5-phosphate <=> Isopentenyl phosphate + CO2 (R12895, EC 4.1.1.126). Catalysed by flavin prenyltransferase: BRA0293.
  (5S,6S)-6-Amino-5-hydroxycyclohexa-1,3-diene-1-carboxylate <=> (1R,6S)-6-Amino-5-oxocyclohex-2-ene-1-carboxylate (R09707, EC 5.3.3.17). Catalysed by trans-2,3-dihydro-3-hydroxyanthranilate isomerase: BR1374.
  Chorismate <=> Isochorismate (R01717, EC 5.4.4.2). Catalysed by isochorismate synthase: entC (BRA0016).
  2-Phosphoglycolate <=> Glycolate. 2-Phosphoglycolate + H2O <=> Glycolate + Orthophosphate (R01334, EC 3.1.3.18). Catalysed by phosphoglycolate phosphatase: BR0287, BR1002, cbbZ (BR1008).
  Glycolate + Oxygen <=> Glyoxylate + Hydrogen peroxide (R00475, EC 1.1.3.15). Catalysed by glycolate dehydrogenase FAD-linked subunit: glcD (BRA0180); glycolate dehydrogenase FAD-binding subunit: glcE (BRA0181); glycolate dehydrogenase iron-sulfur subunit: glcF (BRA0182).
  Hydrogen peroxide <=> Oxygen. 2 Hydrogen peroxide <=> Oxygen + 2 H2O (R00009, EC 1.11.1.6). Catalysed by catalase: katA (BRA0355).
  Glycine <=> L-Serine. 5,10-Methylenetetrahydrofolate + Glycine + H2O <=> Tetrahydrofolate + L-Serine (R00945, EC 2.1.2.1). Catalysed by glycine hydroxymethyltransferase: glyA (BR0765).
  Hydroxypyruvate <=> D-Glycerate. D-Glycerate + NAD+ <=> Hydroxypyruvate + NADH + H+ (R01388, EC 1.1.1.26, 1.1.1.81). Catalysed by glyoxylate reductase: BR2177; glyoxylate/hydroxypyruvate reductase: BR0005.
  Hydroxypyruvate <=> D-Glycerate. D-Glycerate + NADP+ <=> Hydroxypyruvate + NADPH + H+ (R01392, EC 1.1.1.79, 1.1.1.81). Catalysed by glyoxylate/hydroxypyruvate reductase: BR0005.
  Glycine <=> Ammonia. Glycine + Tetrahydrofolate + NAD+ <=> 5,10-Methylenetetrahydrofolate + Ammonia + CO2 + NADH + H+ (R01221, EC 1.4.1.27). Catalysed by glycine cleavage system P protein (glycine dehydrogenase): gcvP (BRA0725); dihydrolipoyl dehydrogenase: lpdA-1 (BR1126), lpdA-2 (BR1918), lpdA-3 (BRA0527); glycine cleavage system T protein (aminomethyltransferase): gcvT (BRA0727); glycine cleavage system H protein: gcvH (BRA0726).
  Demethylmenaquinol <=> Menaquinol. Demethylmenaquinol + S-Adenosyl-L-methionine <=> Menaquinol + S-Adenosyl-L-homocysteine (R09736, EC 2.1.1.163). Catalysed by demethylmenaquinone methyltransferase / 2-methoxy-6-polyprenyl-1,4-benzoquinol methylase: ubiE.
  2-Polyprenyl-6-methoxyphenol <=> 2-Methoxy-6-all-trans-polyprenyl-1,4-benzoquinol. 2-Polyprenyl-6-methoxyphenol + Oxygen <=> 2-Methoxy-6-all-trans-polyprenyl-1,4-benzoquinol + H2O (R12658, EC 1.14.13.-). Catalysed by 2-octaprenyl-6-methoxyphenol hydroxylase: BR1899, ubiH (BRA0573).
  D-Fructose 6-phosphate <=> D-Mannose 6-phosphate. D-Mannose 6-phosphate <=> D-Fructose 6-phosphate (R00772, EC 5.3.1.8). Catalysed by mannose-1-phosphate guanylyltransferase / mannose-6-phosphate isomerase: BRA0347; mannose-6-phosphate isomerase: manA (BR0539).
  D-Mannose 6-phosphate <=> D-Mannose 1-phosphate (R01818, EC 5.4.2.8). Catalysed by phosphomannomutase: BR0537, BRA0348.
  D-Mannose 1-phosphate <=> GDP-mannose. GTP + D-Mannose 1-phosphate <=> Diphosphate + GDP-mannose (R00885, EC 2.7.7.13). Catalysed by mannose-1-phosphate guanylyltransferase: BR0538; mannose-1-phosphate guanylyltransferase / mannose-6-phosphate isomerase: BRA0347.
  Glycine <=> 5-Aminolevulinate. Succinyl-CoA + Glycine <=> 5-Aminolevulinate + CoA + CO2 (R00830, EC 2.3.1.37). Catalysed by 5-aminolevulinate synthase: hemA (BR0319).
  Anthraniloyl-CoA <=> 2-Methylquinolin-4-ol. Anthraniloyl-CoA + 2 Malonyl-CoA <=> 2-Methylquinolin-4-ol + 3 CO2 + 3 CoA (R12049, EC 2.3.1.-). Catalysed by acyl carrier protein: acpP (BR0459).
  Indoleglycerol phosphate <=> Indole. Indoleglycerol phosphate <=> Indole + D-Glyceraldehyde 3-phosphate (R02340, EC 4.2.1.20). Catalysed by tryptophan synthase alpha chain: trpA; tryptophan synthase beta chain: trpB.
  L-Methionine <=> S-Adenosyl-L-methionine. Orthophosphate + Diphosphate + S-Adenosyl-L-methionine <=> ATP + L-Methionine + H2O (R00177, EC 2.5.1.6). Catalysed by S-adenosylmethionine synthetase: metK (BR2160).
  3-Methyl-2-oxobutanoic acid <=> 2-Dehydropantoate. 5,10-Methylenetetrahydrofolate + 3-Methyl-2-oxobutanoic acid + H2O <=> Tetrahydrofolate + 2-Dehydropantoate (R01226, EC 2.1.2.11). Catalysed by 3-methyl-2-oxobutanoate hydroxymethyltransferase: panB (BR0330).
  (R)-Pantoate + beta-Alanine <=> Pantothenate. ATP + (R)-Pantoate + beta-Alanine <=> AMP + Diphosphate + Pantothenate (R02473, EC 6.3.2.1). Catalysed by pantoate--beta-alanine ligase: panC (BR0329).
  dTDP-4-oxo-6-deoxy-D-glucose <=> dTDP-4-dehydro-beta-L-rhamnose (R06514, EC 5.1.3.13). Catalysed by dTDP-4-dehydrorhamnose 3,5-epimerase: rfbC (BRA0437).
  L-Arogenate <=> L-Tyrosine. L-Arogenate + NAD+ <=> L-Tyrosine + CO2 + NADH + H+ (R00732, EC 1.3.1.43). Catalysed by cyclohexadieny/prephenate dehydrogenase: tyrC (BR1988).
  L-Arogenate <=> L-Phenylalanine. L-Arogenate <=> L-Phenylalanine + H2O + CO2 (R00691, EC 4.2.1.51). Catalysed by prephenate dehydratase: pheA.
  L-Glutamate + L-Cysteine => gamma-L-Glutamyl-L-cysteine. ATP + L-Glutamate + L-Cysteine <=> ADP + Orthophosphate + gamma-L-Glutamyl-L-cysteine (R00894, EC 6.3.2.2). Catalysed by glutamate---cysteine ligase: BRA0763.
  trans,trans-Farnesyl diphosphate <=> di-trans,poly-cis-Undecaprenyl diphosphate. trans,trans-Farnesyl diphosphate + 8 Isopentenyl diphosphate <=> di-trans,poly-cis-Undecaprenyl diphosphate + 8 Diphosphate (R06447, EC 2.5.1.31). Catalysed by undecaprenyl diphosphate synthase: uppS (BR1158).
  trans,trans-Farnesyl diphosphate <=> all-trans-Octaprenyl diphosphate. trans,trans-Farnesyl diphosphate + 5 Isopentenyl diphosphate <=> all-trans-Octaprenyl diphosphate + 5 Diphosphate (R09248, EC 2.5.1.90). Catalysed by octaprenyl-diphosphate synthase: BR0401.
  Acyl-carrier protein + Malonyl-CoA <=> Malonyl-[acyl-carrier protein]. Malonyl-CoA + Acyl-carrier protein <=> CoA + Malonyl-[acyl-carrier protein] (R01626, EC 2.3.1.39). Catalysed by [acyl-carrier-protein] S-malonyltransferase: fabD (BR0457).
